AGORA2 Variovorax paradoxus B4: NAD metabolism
Organism: Variovorax paradoxus B4
19 reactions and 23 genes.

1. L-aspartate oxidase (ASPO1), EC 1.4.3.16
   L-aspartate + H2O + O2 → Hydrogen peroxide + Ammonium + Oxaloacetate  (cytosol)
   Genes: VAPA_RS20980

2. L-aspartate oxidase (ASPO2), EC 1.4.3.16
   L-aspartate + NAD+ → 2 H+ + Iminoaspartate + NADH  (cytosol)
   Genes: VAPA_RS16040

3. quinolinate synthase (QULNS), EC 4.1.99.-
   Dihydroxyacetone phosphate + Iminoaspartate → 2 H2O + phosphate + quinolinate(2-)  (cytosol)
   Genes: VAPA_RS21005

4. Nicotinate-Nucleotide Diphosphorylase (Carboxylating) (NNDPR), EC 2.4.2.19
   2 H+ + 5-Phospho-alpha-D-ribose 1-diphosphate + quinolinate(2-) → CO2 + Nicotinate D-ribonucleotide + Diphosphate  (cytosol)
   Genes: VAPA_RS21010

5. Nicotinate-Nucleotide Adenylyltransferase (NNATr), EC 2.7.7.1, 2.7.7.18
   ATP + H+ + Nicotinate D-ribonucleotide → Deamino-NAD+ + Diphosphate  (cytosol)
   Genes: VAPA_RS14070

6. NAD synthase (nh3) (NADS1), EC 6.3.1.5, 6.3.5.1
   ATP + Deamino-NAD+ + Ammonium → AMP + H+ + NAD+ + Diphosphate  (cytosol)
   Genes: VAPA_RS31095 or VAPA_RS12300 or VAPA_RS03820

7. NAD Synthase (Glutamine-Hydrolysing) (NADS2), EC 6.3.5.1
   ATP + Deamino-NAD+ + L-glutamine + H2O → AMP + L-glutamate + H+ + NAD+ + Diphosphate  (cytosol)
   Genes: VAPA_RS31095 or VAPA_RS12300

8. Nicotinate-nucleotide dimethylbenzimidazole phosphoribosyltransferase (NNDMBRT), EC 2.4.2.21
   5,6-Dimethylbenzimidazole + Nicotinate D-ribonucleotide → N1-(5-Phospho-alpha-D-ribosyl)-5,6-dimethylbenzimidazole + H+ + Nicotinate  (cytosol)
   Genes: VAPA_RS14705

9. NAPRTase (NAPRT), EC 2.4.2.11
   H+ + Nicotinate + 5-Phospho-alpha-D-ribose 1-diphosphate → Nicotinate D-ribonucleotide + Diphosphate  (cytosol)
   Genes: VAPA_RS31100 or VAPA_RS29210 or VAPA_RS09165

10. Nicotinate D-Ribonucleotide Phosphohydrolase (NT5C), EC 3.1.3.-, 3.1.3.5
   H2O + Nicotinate D-ribonucleotide → Nicotinate D-ribonucleoside + phosphate  (cytosol)
   Genes: VAPA_RS19400 or VAPA_RS17705 or VAPA_RS05545

11. L-aspartate oxidase (ASPO5), EC 1.4.3.16
   L-aspartate + Fumarate → H+ + Iminoaspartate + Succinate  (cytosol)

12. L-aspartate oxidase (ASPO6), EC 1.4.3.16
   L-aspartate + O2 → Hydrogen peroxide + H+ + Iminoaspartate  (cytosol)
   Genes: VAPA_RS20980

13. L-aspartate:nad[c]P+ oxidoreductase (deaminating) (L_ASPR), EC 1.4.1.21
   L-aspartate + NADP+ → 2 H+ + Iminoaspartate + NADPH  (cytosol)
   Genes: VAPA_RS16040

14. NAD Kinase (NADK), EC 2.7.1.23
   ATP + NAD+ → ADP + H+ + NADP+  (cytosol)
   Genes: VAPA_RS22215

15. NAD kinase (dTTP) (NADK2), EC 2.7.1.23
   dTTP + NAD+ → dTDP + H+ + NADP+  (cytosol)
   Genes: VAPA_RS22215

16. nicotinamide-nucleotide adenylyltransferase (NMNAT), EC 2.7.7.1, 2.7.7.18
   ATP + H+ + NMN → NAD+ + Diphosphate  (cytosol)
   Genes: VAPA_RS31090

17. NMN phosphatase (NMNPH), EC 3.1.3.2
   ADP + H+ + NMN → ATP + N-Ribosylnicotinamide  (cytosol)
   Genes: VAPA_RS17535

18. nicotinamidase (NNAM), EC 3.5.1.19
   H2O + Nicotinamide → Nicotinate + Ammonium  (cytosol)
   Genes: VAPA_RS01085 or VAPA_RS31105

19. NAD(P) transhydrogenase (B-specific) (THD1), EC 1.6.1.1
   NAD+ + NADPH ⇌ NADH + NADP+  (cytosol)
   Genes: (VAPA_RS02330 or VAPA_RS02335) or VAPA_RS02340

Genes: VAPA_RS20980, VAPA_RS16040, VAPA_RS22215, VAPA_RS31095, VAPA_RS12300, VAPA_RS03820, VAPA_RS31100, VAPA_RS29210, VAPA_RS09165, VAPA_RS31090, VAPA_RS17535, VAPA_RS01085, VAPA_RS31105, VAPA_RS14070, VAPA_RS14705, VAPA_RS21010, VAPA_RS19400, VAPA_RS17705, VAPA_RS05545, VAPA_RS21005, VAPA_RS02330, VAPA_RS02335, VAPA_RS02340